One subsystem of Path2Models BMID000000142611, a genome-scale metabolic model of Chlamydia trachomatis L2b/UCH-2: 12 reactions and 21 genes.
The model assigns no subsystems; reactions are grouped by the KEGG pathway of their KEGG reaction, so a group may be only a fragment of its pathway. Arrows are two-way because the pipeline did not curate directions.

- H(+) + CMP + 3-sn-phosphatidyl-L-serine ⇌ a CDP-diacylglycerol + L-serine in the intracellular. CDP-diacylglycerol:L-serine 3-phosphatidyltransferase (EC 2.7.8.8), encoded by L2BUCH2_00879 or MetaCyc_GJU4_879_MONOMER.
- H(+) + diphosphate(3-) + a CDP-diacylglycerol ⇌ H(+) + a 1,2-diacylglycerol-3-phosphate + CTP(3-) in the intracellular. CTP:phosphatidate cytidyltransferase (EC 2.7.7.41), encoded by L2BUCH2_00470 or MetaCyc_GJU4_478_MONOMER.
- a 1,2-diacylglycerol-3-phosphate + CoA ⇌ 1-acyl-sn-glycerol 3-phosphate + acyl-CoA in the intracellular. acyl-CoA:1-acyl-sn-glycerol-3-phosphate 2-O-acyltransferase (EC 2.3.1.51), encoded by L2BUCH2_00472 or L2BUCH2_00823 or MetaCyc_GJU4_480_MONOMER or MetaCyc_GJU4_824_MONOMER.
- CoA + 1-acyl-sn-glycerol 3-phosphate ⇌ acyl-CoA + sn-glycerol 3-phosphate(2-) in the intracellular. acyl-CoA:sn-glycerol-3-phosphate 1-O-acyltransferase (EC 2.3.1.15), encoded by L2BUCH2_00857 or L2BUCH2_00862 or MetaCyc_GJU4_858_MONOMER.
- H(+) + NADH(2-) + glycerone phosphate ⇌ sn-glycerol 3-phosphate(2-) + NAD(+) in the intracellular. sn-Glycerol-3-phosphate:NAD+ 2-oxidoreductase (EC 1.1.1.261, 1.1.1.8, 1.1.1.94), encoded by L2BUCH2_00754.
- H(+) + NADPH + glycerone phosphate ⇌ NADP(+) + sn-glycerol 3-phosphate(2-) in the intracellular. sn-Glycerol-3-phosphate:NADP+ 2-oxidoreductase (EC 1.1.1.261, 1.1.1.94), encoded by L2BUCH2_00754 or MetaCyc_GJU4_755_MONOMER.
- H(+) + CMP + 3-(3-sn-phosphatidyl)-sn-glycerol 1-phosphate ⇌ a CDP-diacylglycerol + sn-glycerol 3-phosphate(2-) in the intracellular. CDP-diacylglycerol:sn-glycerol-3-phosphate 3-phosphatidyltransferase (EC 2.7.8.5), encoded by L2BUCH2_00520 or L2BUCH2_00845 or MetaCyc_GJU4_526_MONOMER or MetaCyc_GJU4_847_MONOMER.
- H2O + 3-(3-sn-phosphatidyl)-sn-glycerol 1-phosphate ⇌ sn-glycerol 3-phosphate(2-) + phosphate in the intracellular. Phosphatidylglycerophosphate phosphohydrolase (EC 3.1.3.27), no gene assigned.
- H(+) + a 1,2-diacylglycerol-3-phosphate + choline ⇌ a 1,2-diacyl-sn-glycero-3-phosphocholine + H2O in the intracellular. Phosphatidylcholine phosphatidohydrolase (EC 3.1.4.4), encoded by MetaCyc_GJU4_298_MONOMER.
- ethanolamine + 3-sn-phosphatidyl-L-serine ⇌ sn-glycero-3-phosphoethanolamine zwitterion + L-serine in the intracellular. L-1-phosphatidylethanolamine:L-serine phosphatidyltransferase (EC 2.7.8.29), encoded by L2BUCH2_00738.
- H(+) + 3-sn-phosphatidyl-L-serine ⇌ CO(2) + sn-glycero-3-phosphoethanolamine zwitterion in the intracellular. Phsophatidyl-L-serine carboxy-lyase (EC 4.1.1.65), encoded by L2BUCH2_00738 or MetaCyc_GJU4_739_MONOMER.
- 2-acyl-sn-glycero-3-phosphoethanolamine + acyl-[acyl-carrier protein] ⇌ sn-glycero-3-phosphoethanolamine zwitterion + holo-[acyl-carrier protein] in the intracellular. 2-Acyl-sn-glycero-3-phosphoethanolamine O-acyltransferase (EC 2.3.1.40), encoded by MetaCyc_GJU4_825_MONOMER.

Subsystem: Glycerophospholipid metabolism